One subsystem of 1896971.0 (lanl/friendlyNets), a genome-scale metabolic model of Azospirillum sp. 47_25: 6 reactions and 3 genes.
The model file names no subsystems; reactions are grouped by the subsystem or pathway that their identifiers have in BiGG, VMH, KEGG or MetaCyc, so a group may be only a fragment of its pathway.

1. L-glutamine:D-fructose-6-phosphate isomerase (deaminating), EC 2.6.1.16
   L-Glutamine + D-fructose-6-phosphate <-> L-Glutamate + D-Glucosamine phosphate  (cytosol)
   Genes: OLA80450.1

2. L-Aspartate:2-oxoglutarate aminotransferase, EC 2.6.1.1
   Oxaloacetate + L-Glutamate -> 2-Oxoglutarate + L-Aspartate  (cytosol)

3. L-Aspartate:ammonia ligase (AMP-forming), EC 6.3.1.1, 6.3.5.4
   ATP + NH3 + L-Aspartate -> PPi + AMP + 2 H+ + L-Asparagine  (cytosol)

4. Carbon-dioxide:ammonia ligase (ADP-forming,carbamate-phosphorylating), EC 6.3.4.16, 6.3.4.16-
   H2O + 2 ATP + CO2 + NH3 -> Carbamoylphosphate + 2 ADP + Phosphate + 3 H+  (cytosol)
   Genes: OLA81400.1

5. L-Glutamine amidohydrolase, EC 3.5.1.2, 3.5.1.38, 6.3.5.4
   H2O + L-Glutamine -> NH3 + L-Glutamate  (cytosol)
   Genes: OLA82044.1

6. L-glutamine:D-fructose-6-phosphate isomerase (deaminating), EC 2.6.1.16
   6-O-phosphonato-beta-D-fructofuranose + L-Glutamine -> L-Glutamate + D-Glucosamine phosphate  (cytosol)

Subsystem: Alanine, aspartate and glutamate metabolism